One subsystem of Lactobacillus reuteri strain 117w (Tjmoutinho/Lactobacillus), a genome-scale metabolic model of Limosilactobacillus reuteri: 11 reactions and 7 genes.
The model file names no subsystems; reactions are grouped by the subsystem or pathway that their identifiers have in BiGG, VMH, KEGG or MetaCyc, so a group may be only a fragment of its pathway.

1. ATP:pantothenate 4'-phosphotransferase, EC 2.7.1.33
   ATP + PAN <-> ADP + H+ + 4-phosphopantothenate  (cytosol)
   Genes: 1598_._323_._peg_._186 or 1598_._323_._peg_._186

2. (R)-4'-Phosphopantothenate:L-cysteine ligase, EC 6.3.2.5
   CTP + L-Cysteine + 4-phosphopantothenate -> PPi + CMP + 2 H+ + (R)-4'-Phosphopantothenoyl-L-cysteine  (cytosol)
   Genes: 1598_._323_._peg_._2005

3. ATP:pantothenate 4'-phosphotransferase, EC 2.7.1.33
   ATP + N-Pantothenoylcysteine <-> ADP + H+ + (R)-4'-Phosphopantothenoyl-L-cysteine  (cytosol)
   Genes: 1598_._323_._peg_._186

4. N-[(R)-4'-Phosphopantothenoyl]-L-cysteine carboxy-lyase, EC 4.1.1.36
   H+ + (R)-4'-Phosphopantothenoyl-L-cysteine -> CO2 + Phosphopantetheine  (cytosol)
   Genes: 1598_._323_._peg_._2005 and 1598_._323_._peg_._2005

5. ATP:pantetheine-4'-phosphate adenylyltransferase, EC 2.7.7.3
   ATP + Phosphopantetheine <-> PPi + Dephospho-CoA  (cytosol)
   Genes: 1598_._323_._peg_._1622

6. ATP:dephospho-CoA 3'-phosphotransferase, EC 2.7.1.24
   ATP + Dephospho-CoA -> ADP + CoA + H+  (cytosol)
   Genes: 1598_._323_._peg_._1046

7. ATP:pantothenate 4'-phosphotransferase, EC 2.7.1.33, 2.7.1.34
   ATP + Pantetheine <-> ADP + H+ + Phosphopantetheine  (cytosol)
   Genes: 1598_._323_._peg_._186

8. (R)-4'-Phosphopantothenate:L-cysteine ligase, EC 6.3.2.5, 6.3.2.51
   ATP + L-Cysteine + 4-phosphopantothenate -> PPi + AMP + 2 H+ + (R)-4'-Phosphopantothenoyl-L-cysteine  (cytosol)
   Genes: 1598_._323_._peg_._2005

9. (R)-Pantoate:NADP+ 2-oxidoreductase, EC 1.1.1.169
   NADP + Pantoate <-> NADPH + H+ + 2-Dehydropantoate  (cytosol)
   Genes: (1598_._323_._peg_._719 or 1598_._323_._peg_._811) or (1598_._323_._peg_._719 or 1598_._323_._peg_._811)

10. 5,10-Methylenetetrahydrofolate:3-methyl-2-oxobutanoate hydroxymethyltransferase, EC 2.1.2.11
   H2O + 3-Methyl-2-oxobutanoate + 5-10-Methylenetetrahydrofolate <-> Tetrahydrofolate + 2-Dehydropantoate  (cytosol)
   Genes: 1598_._323_._peg_._214

11. CoA:apo-[acyl-carrier-protein] pantetheinephosphotransferase, EC 2.7.8.-, 2.7.8.7
   CoA + apo-ACP -> Adenosine 3-5-bisphosphate + ACP  (cytosol)

Subsystem: Pantothenate and CoA biosynthesis